Fatty acid activation in an organism or community that the file does not name
Subsystem of OcolligataOC4 (maureencarey/paradigm), a genome-scale metabolic model of an organism or community that the file does not name. It holds 8 reactions and 1 gene.
The model file names no subsystems; reactions are grouped by the subsystem or pathway that their identifiers have in BiGG, VMH, KEGG or MetaCyc, so a group may be only a fragment of its pathway.

1. Fatty acid  CoA ligase  octadecanoate, EC 6.2.1.3
   ATP + CoA + Octadecanoate (n-C18:0) -> AMP + Diphosphate + Stearoyl-CoA (n-C18:0CoA)  (cytosol)
   Genes: M896_050830-t26_1-p1

2. Linoleic acid:CoA ligase (AMP-forming), EC 6.2.1.3
   ATP + CoA + Linoleic acid (all cis C18:2) n-6 -> AMP + Linoleic coenzyme A + Diphosphate  (cytosol)
   Genes: M896_050830-t26_1-p1

3. Fatty acid  CoA ligase  hexadecenoate
   ATP + CoA + Hexadecenoate (n-C16:1) -> AMP + Hexadecenoyl-CoA (n-C16:1CoA) + Diphosphate  (cytosol)
   Genes: M896_050830-t26_1-p1

4. Gamma-Linolenic acid:CoA ligase (AMP-forming)
   ATP + CoA + Gamma-linolenic acid -> AMP + Gamma-linolenoyl-CoA + Diphosphate  (cytosol)
   Genes: M896_050830-t26_1-p1

5. Fatty acid  CoA ligase  hexadecanoate, EC 6.2.1.3
   ATP + CoA + Hexadecanoate (n-C16:0) -> AMP + Palmitoyl-CoA (n-C16:0CoA) + Diphosphate  (cytosol)
   Genes: M896_050830-t26_1-p1

6. Fatty acid  CoA ligase  octadecenoate
   ATP + CoA + Octadecenoate (n-C18:1) -> AMP + Octadecenoyl-CoA (n-C18:1CoA) + Diphosphate  (cytosol)
   Genes: M896_050830-t26_1-p1

7. Alpha-Linolenic acid:CoA ligase (AMP-forming), EC 6.2.1.3
   ATP + CoA + Alpha-Linolenic acid, C18:3, n-3 -> AMP + Alpha-Linolenoyl-CoA + Diphosphate  (cytosol)
   Genes: M896_050830-t26_1-p1

8. Fatty-acid--CoA ligase (octanoate), EC 6.2.1.3
   ATP + CoA + Octanoate (n-C8:0) -> AMP + Octanoyl-CoA (n-C8:0CoA) + Diphosphate  (cytosol)